Model Exported from COBRA Toolbox (CarolinSchulte/bacteroid-metabolism), a genome-scale metabolic model of an organism or community that the file does not name: subsystems with one or two reactions

Alanine metabolism
- NADH + NH3 + Pyruvate + H+ → H2O + NAD + L-Alanine in the cytosol_0. L-alanine dehydrogenase (EC 1.4.1.1), encoded by RL_RS10215. AldA detected in bacteroid proteome

Lipid metabolism - glycerolipids
- NADP + Glycerol-3-phosphate ⇌ NADPH + H+ + Glycerone-phosphate in the cytosol_0. glycerol-3-phosphate dehydrogenase (NADP) (EC 1.1.1.261), encoded by RL_RS23155. gpsA essential for bacteroids according to Wheatley et al. 2020
- H2O + ATP + 2 Glycerol-3-phosphate + hexadecanoyl-acp + palmitoleoyl-ACP → Phosphate + PPi + AMP + H+ + 2 ACP + Phosphatidylglycerol-1-palmitoleoyl-2-palmitic in the cytosol_0. glycerolipid synthesis (lumped reaction), encoded by RL_RS08490 and RL_RS09035 and RL_RS22345 and RL_RS11530 and RL_RS08220 and unknown gene. Insertions in RL_RS08490 and RL_RS11530 cause growth defects on minimal media according to Wheatley et al. 2017; insertions in RL_RS09035 and RL_RS22345 detrimental for bacteroids according to Wheatley et al. 2020; glycerolipids synthesized by bacteroids according to Terpolilli et al. 2016

myo-inositol catabolism
- ATP + 2 NAD + CoA + L-Inositol → 2 NADH + ADP + CO2 + Acetyl-CoA + 3 H+ + Glycerone-phosphate in the cytosol_0. myo-inositol catabolism (lumped reaction), encoded by RL_RS18660 and RL_RS07755 and RL_RS07760 and RL_RS07750 and RL_RS07765 and unknown gene and RL_RS04070. All proteins detected in bacteroid proteome; insertions in iolA detrimental for bacteroids according to Wheatley et al. 2020, however, this may be due to a competitive disadvantage according to Fry et al. 2001

Nitrogen fixation
- NADP + H+ + 2 Reducedferredoxin ⇌ NADPH + 2 Oxidizedferredoxin in the cytosol_0. Ferredoxin:NADP+ oxidoreductase (EC 1.18.1.2), encoded by RL_RS12225 and unknown gene.
- 16 H2O + 16 ATP + N2 + 8 Reducedferredoxin → 16 ADP + 16 Phosphate + 2 NH3 + 6 H+ + 8 Oxidizedferredoxin + H2 in the cytosol_0. nitrogenase (EC 1.18.6.1), encoded by RL_RS28180 and RL_RS28175 and RL_RS28185 and RL_RS28365 and RL_RS28370 and RL_RS28375 and RL_RS28380 and RL_RS28355 and RL_RS28165 and RL_RS28170 and RL_RS23775 and RL_RS13295 and RL_RS13290 and RL_RS13310 and RL_RS13040. All proteins either increased in abundance in bacteroid proteome, or genes strongly up-regulated, or both; genes also identified as essential for bacteroids according to Wheatley et al. 2020

Pyrimidine metabolism
- H2O + 2 ATP + L-Glutamine + H2CO3 → 2 ADP + Phosphate + L-Glutamate + 2 H+ + Carbamoylphosphate in the cytosol_0. carbamoyl phosphate synthase (EC 6.3.5.5), encoded by RL_RS17615 and RL_RS17575. CarB and CarA detected in bacteroid proteome; both genes essential for growth on minimal media according to Wheatley et al. 2017

Lipid metabolism - unsaturated fatty acids
- (2E)-Decenoyl-[acp] ⇌ cis-3-Decenoyl-[acyl-carrier protein] in the cytosol_0. trans-Dec-2-enoyl-ACP isomerase (EC 5.3.3.14), encoded by RL_RS00625. FabA detected in bacteroid proteome; insertions cause growth defects on minimal media according to Wheatley et al. (2017)
- 3 NADH + 3 NADPH + 9 H+ + 3 Malonyl-acyl-carrierprotein- + cis-3-Decenoyl-[acyl-carrier protein] → 3 H2O + 3 NAD + 3 NADP + 3 CO2 + 3 ACP + palmitoleoyl-ACP in the cytosol_0. unsaturated fatty acid synthesis (lumped reaction), encoded by RL_RS00630 and RL_RS08080 and RL_RS14540 and RL_RS11550 and RL_RS00635 and RL_RS05255 and RL_RS14530 and RL_RS14535 and RL_RS08090. FabB, FabF1, FabF2, FabG1, FabI1, FabI2 detected in bacteroid proteome; fabZ gene 3-fold up-regulated; insertions in all genes cause growth defects on minimal media according to Wheatley et al. 2017